blankName (JBiaggi/GECKO): Arachidonic acid metabolism
Organism: Yarrowia lipolytica CLIB122
12 reactions and 1 gene.

reaction | equation | compartment | EC | gene rule | PMID
leukotriene A4 hydrolase | H2O + leukotriene A4 + 1.00739 prot_Q6C3E5 -> (5S,6S)-di-HETE | cytoplasm | - | YALI0F00396g | -
leukotriene A4 hydrolase (reversible) | (5S,6S)-di-HETE + 6.17467 prot_Q6C3E5 -> H2O + leukotriene A4 | cytoplasm | - | YALI0F00396g | -
leukotriene A4 hydrolase | H2O + leukotriene A4 + 1.00739 prot_Q6C3E5 -> Delta(6)-trans,Delta(8)-cis-leukotriene B4 | cytoplasm | - | YALI0F00396g | -
leukotriene A4 hydrolase (reversible) | Delta(6)-trans,Delta(8)-cis-leukotriene B4 + 7.92168 prot_Q6C3E5 -> H2O + leukotriene A4 | cytoplasm | - | YALI0F00396g | -
leukotriene A4 hydrolase | H2O + leukotriene A4 + 1.00739 prot_Q6C3E5 -> leukotriene B4 | cytoplasm | - | YALI0F00396g | -
leukotriene A4 hydrolase (reversible) | leukotriene B4 + 7.92168 prot_Q6C3E5 -> H2O + leukotriene A4 | cytoplasm | - | YALI0F00396g | -
leukotriene A4 hydrolase | H2O [nucleus] + leukotriene A4 [nucleus] + 1.00739 prot_Q6C3E5 [cytoplasm] -> (5S,6S)-di-HETE [nucleus] | several | - | YALI0F00396g | -
leukotriene A4 hydrolase (reversible) | (5S,6S)-di-HETE [nucleus] + 6.17467 prot_Q6C3E5 [cytoplasm] -> H2O [nucleus] + leukotriene A4 [nucleus] | several | - | YALI0F00396g | -
leukotriene A4 hydrolase | H2O [nucleus] + leukotriene A4 [nucleus] + 1.00739 prot_Q6C3E5 [cytoplasm] -> Delta(6)-trans,Delta(8)-cis-leukotriene B4 [nucleus] | several | - | YALI0F00396g | -
leukotriene A4 hydrolase (reversible) | Delta(6)-trans,Delta(8)-cis-leukotriene B4 [nucleus] + 7.92168 prot_Q6C3E5 [cytoplasm] -> H2O [nucleus] + leukotriene A4 [nucleus] | several | - | YALI0F00396g | -
leukotriene A4 hydrolase | H2O [nucleus] + leukotriene A4 [nucleus] + 1.00739 prot_Q6C3E5 [cytoplasm] -> leukotriene B4 [nucleus] | several | - | YALI0F00396g | -
leukotriene A4 hydrolase (reversible) | leukotriene B4 [nucleus] + 7.92168 prot_Q6C3E5 [cytoplasm] -> H2O [nucleus] + leukotriene A4 [nucleus] | several | - | YALI0F00396g | -